AGORA2 Enterococcus faecalis ATCC 6055: Glyoxylate and dicarboxylate metabolism
Organism: Enterococcus faecalis ATCC 6055
6 reactions and 5 genes.

1. 2-Hydroxy-3-oxoadipate glyoxylate-lyase (carboxylating)
   2-Hydroxy-3-oxoadipate + CO2 <=> 2-Oxoglutarate + glyoxylate + H+  (cytosol)
   Genes: WOU_RS06535

2. Glyoxylate Oxidase
   glyoxylate + H2O + NAD+ => 2 H+ + NADH + oxalate(2-)  (cytosol)
   Genes: WP_002361555.1
   MetaNetX MNXR100304

3. Glycoaldehyde:CO2 ligase, EC 4.1.1.40
   CO2 + glycolaldehyde => H+ + 3-hydroxypyruvate  (cytosol)
   Genes: WOU_RS17800
   MetaNetX MNXR3013

4. Phosphoglycolate Phosphatase, EC 3.1.3.18
   2-phosphonatoglycolate(3-) + H2O => glycolate + phosphate  (cytosol)
   Genes: WOU_RS17190
   MetaNetX MNXR4193

5. tartronate semialdehyde reductase irreversible
   2-Hydroxy-3-oxopropanoate + H+ + NADH => D-glycerate + NAD+  (cytosol)
   Genes: WOU_RS16870 or WOU_RS16870

6. tartronate semialdehyde reductase, NADP, EC 1.1.1.60
   2-Hydroxy-3-oxopropanoate + H+ + NADPH <=> D-glycerate + NADP+  (cytosol)
   Genes: WOU_RS16870 or WOU_RS16870
   MetaNetX MNXR6034

Genes: WOU_RS06535, WOU_RS17800, WP_002361555.1, WOU_RS17190, WOU_RS16870